Pathway: Nicotinate and nicotinamide metabolism - Bacillus sp. V3
KEGG pathway bacv00760
Organism: Bacillus sp. V3 (Prokaryotes > Bacteria > Bacilli > Bacillus)
Derived from the reference map by orthology, which does not show that the pathway is active here.
Only part of this genome's gene assignments is listed here.
Class: Metabolism > Metabolism of cofactors and vitamins

NAD biosynthesis, aspartate => quinolinate => NAD (module M00115, partly present):
1) L-Aspartate => Iminoaspartate. L-Aspartate + Oxygen <=> Iminoaspartate + Hydrogen peroxide (R00481, EC 1.4.3.16). Catalysed by L-aspartate oxidase: nadB (I7V34_10645).
2) Iminoaspartate => Quinolinate. Quinolinate + 2 H2O + Orthophosphate <=> Iminoaspartate + Glycerone phosphate (R04292, EC 2.5.1.72). Catalysed by quinolinate synthase: nadA (I7V34_10635).
3) Quinolinate => Nicotinate D-ribonucleotide. Nicotinate D-ribonucleotide + Diphosphate + CO2 <=> Quinolinate + 5-Phospho-alpha-D-ribose 1-diphosphate (R03348, EC 2.4.2.19). Catalysed by nicotinate-nucleotide pyrophosphorylase (carboxylating): nadC (I7V34_10640).
4) Nicotinate D-ribonucleotide <=> Deamino-NAD+. Reaction R03005.
5) Deamino-NAD+ => NAD+. ATP + Deamino-NAD+ + Ammonia <=> AMP + Diphosphate + NAD+ (R00189, EC 6.3.1.5). Catalysed by NAD+ synthase: nadE (I7V34_18350).

Further reactions:
Nicotinate D-ribonucleoside <=> Nicotinate. Nicotinate D-ribonucleoside + Orthophosphate <=> Nicotinate + alpha-D-Ribose 1-phosphate + H+ (R02295, EC 2.4.2.1). Catalysed by purine-nucleoside phosphorylase: deoD (I7V34_08240).
Nicotinamide-beta-riboside <=> Nicotinamide. Nicotinamide-beta-riboside + Orthophosphate <=> Nicotinamide + alpha-D-Ribose 1-phosphate (R02294, EC 2.4.2.1). Catalysed by purine-nucleoside phosphorylase: deoD.
